Cyanoamino acid metabolism in Aspergillus niger (strain CBS 513.88 / FGSC A1513)
Subsystem of Path2Models BMID000000141351, a genome-scale metabolic model of Aspergillus niger (strain CBS 513.88 / FGSC A1513). It holds 14 reactions and 18 genes.
The model assigns no subsystems; reactions are grouped by the KEGG pathway of their KEGG reaction, so a group may be only a fragment of its pathway. Arrows are two-way because the pipeline did not curate directions.

reaction | equation | compartment | EC | gene rule | PMID
MNXR2619_i: 5,10-Methylenetetrahydrofolate:glycine hydroxymethyltransferase | (6R)-5,10-methylenetetrahydrofolate + H2O + glycine ⇌ L-serine + (6S)-5,6,7,8-tetrahydrofolate | intracellular | 2.1.2.1 | ANI_1_416144 or ANI_1_50044 or ANI_1_432074 | -
MNXR35865_i: alpha-Aminopropiononitrile aminohydrolase | H(+) + 2 H2O + alpha-aminopropionitrile ⇌ NH4(+) + alanine | intracellular | 3.5.5.1 | ANI_1_254054 | -
MNXR842_i: L-Asparagine amidohydrolase | NH4(+) + L-aspartate(1-) ⇌ L-asparagine zwitterion + H2O | intracellular | 3.5.1.1, 3.5.1.38, 3.5.5.4 | ANI_1_3410014 or ANI_1_298184 | -
MNXR844_i: L-aspartate:ammonia ligase (AMP-forming) | H(+) + diphosphate(3-) + AMP + L-asparagine zwitterion ⇌ NH4(+) + ATP + L-aspartate(1-) | intracellular | 6.3.1.1, 6.3.5.4 | ANI_1_298184 or ANI_1_3410014 | -
MNXR59296_i: gamma-Amino-gamma-cyanobutanoate aminohydrolase | 2 H2O + gamma-Amino-gamma-cyanobutanoate ⇌ NH4(+) + glutamate(1-) | intracellular | 3.5.5.1 | ANI_1_254054 | -
MNXR2273_i: Formamide amidohydrolase | formamide + H2O ⇌ NH4(+) + formate | intracellular | 3.5.1.49 | ANI_1_726064 | -
MNXR7135_i: D-Mannitol:NAD+ 2-oxidoreductase | H2O + hydrogen cyanide ⇌ formamide | intracellular | 4.2.1.66 | ANI_1_1962014 | -
MNXR41383_i: (5-Glutamyl)-peptide:amino-acid 5-glutamyltransferase | H2O + gamma-Glutamyl-beta-cyanoalanine ⇌ H(+) + 3-cyano-L-alaninate + L-glutamate | intracellular | 2.3.2.2 | ANI_1_1270014 or ANI_1_196114 | -
MNXR59575_i: gamma-Glutamyl-beta-aminopropiononitrile amidohydrolase | H2O + gamma-glutamyl-beta-aminopropiononitrile ⇌ β-aminopropionitrile + L-glutamate | intracellular | 2.3.2.2 | ANI_1_1270014 or ANI_1_196114 | -
MNXR22682_i: RXN-5341.c | H2O + linamarin ⇌ beta-D-glucose + 2-hydroxy-2-methylpropanenitrile | intracellular | 3.2.1.21 | ANI_1_1224134 or ANI_1_1420034 or ANI_1_1526134 or ANI_1_24094 or ANI_1_380154 or ANI_1_444034 or ANI_1_456164 or ANI_1_56154 | -
MNXR23958_i: RXN-9674.c | beta-D-glucose + (2R)-2-hydroxy-2-methylbutanenitrile ⇌ lotaustralin + H2O | intracellular | 3.2.1.21 | ANI_1_1224134 or ANI_1_1420034 or ANI_1_1526134 or ANI_1_24094 or ANI_1_380154 or ANI_1_444034 or ANI_1_456164 or ANI_1_56154 | -
MNXR12066_i: RXN-9588.c | H2O + dhurrin ⇌ beta-D-glucose + (S)-4-hydroxymandelonitrile | intracellular | 3.2.1.-, 3.2.1.21 | ANI_1_1224134 or ANI_1_1420034 or ANI_1_1526134 or ANI_1_24094 or ANI_1_380154 or ANI_1_444034 or ANI_1_456164 or ANI_1_56154 | -
MNXR8496_i: amygdalin beta-glucosidase | H2O + (R)-amygdalin ⇌ (R)-prunasin + D-glucopyranose | intracellular | 3.2.1.117, 3.2.1.21 | ANI_1_1224134 or ANI_1_1420034 or ANI_1_1526134 or ANI_1_24094 or ANI_1_380154 or ANI_1_444034 or ANI_1_456164 or ANI_1_56154 | -
MNXR8497_i: (R)-Prunasin beta-D-glucohydrolase | H2O + (R)-prunasin ⇌ mandelonitrile + D-glucopyranose | intracellular | 3.2.1.118, 3.2.1.21 | ANI_1_1224134 or ANI_1_1420034 or ANI_1_1526134 or ANI_1_24094 or ANI_1_380154 or ANI_1_444034 or ANI_1_456164 or ANI_1_56154 | -

Genes: ANI_1_3410014, ANI_1_298184, ANI_1_416144, ANI_1_50044, ANI_1_432074, ANI_1_254054, ANI_1_1962014, ANI_1_1270014, ANI_1_196114, ANI_1_1224134, ANI_1_1420034, ANI_1_1526134, ANI_1_24094, ANI_1_380154, ANI_1_444034, ANI_1_456164, ANI_1_56154, ANI_1_726064